blankName (saracardoso/Metabolic_Models): Pantothenate and CoA biosynthesis
Organism: Homo sapiens
19 reactions and 15 genes.

reaction | equation | compartment | EC | gene rule | PMID
MAR04715 | ATP + pantetheine → ADP + H+ + phosphopantetheine | mitochondria | 2.7.1.33, 2.7.1.34 | PANK3 or PANK2 or PANK1 or PANK4 | 13163064, 15105273, 15659606
MAR04734 | ATP + H+ + phosphopantetheine → dephospho-CoA + PPi | mitochondria | 2.7.7.3 | COASY | 11923312, 11994049, 13163064, 15893380
MAR04058 | ATP + dephospho-CoA → ADP + CoA + H+ | mitochondria | 2.7.1.24 | COASY | 11923312, 11994049, 13163064, 15893380
MAR04731 | (R)-4-phosphopantothenoyl-cysteine + ADP + H+ → ATP + N-pantothenoylcysteine | mitochondria | 2.7.1.33 | PANK3 or PANK2 or PANK1 or PANK4 | 10625688, 13630913, 15105273, 15659606, 16040613 Closed in the default model.
MAR04733 | (R)-4-phosphopantothenoyl-cysteine + H+ → CO2 + phosphopantetheine | mitochondria | 4.1.1.36 | PPCDC | 11923312, 13630913, 15893380, 4459135, 6061681 Closed in the default model.
MAR07731 | CoA + H2O → dephospho-CoA + Pi | lysosome | 3.1.3.2 | ACP2 | - Closed in the default model.
MAR03871 | ATP + dephospho-CoA → ADP + CoA + H+ | cytosol | 2.7.1.24 | COASY | 11923312, 11994049, 13163064, 15893380
MAR04498 | [ACP] + H2O → apo-[ACP] + H+ + phosphopantetheine | cytosol | 3.1.4.14 | - | 220505, 5671058
MAR04500 | apo-[ACP] + CoA → [ACP] + H+ + PAP | cytosol | 2.7.8.- | AASDHPPT | 12815048, 4561013
MAR04727 | ATP + H+ + phosphopantetheine ⇌ dephospho-CoA + PPi | cytosol | 2.7.7.3 | COASY | 11923312, 11994049, 13163064, 15893380
MAR04732 | dephospho-CoA + H2O → AMP + 2 H+ + phosphopantetheine | cytosol | 3.6.1.9 | ENPP3 or ENPP1 | 11579996, 11946484 Closed in the default model.
MAR08792 | H2O + phosphopantetheine → pantetheine + Pi | cytosol | - | - | - Closed in the default model.
MAR04714 | ATP + pantetheine → ADP + H+ + phosphopantetheine | cytosol | 2.7.1.33, 2.7.1.34 | PANK3 or PANK2 or PANK1 or PANK4 | 13163064, 15105273, 15659606 Closed in the default model.
MAR04717 | H2O + pantetheine → cysteamine + pantothenate | cytosol | 3.5.1.92 | VNN1 or VNN2 | 13163064 Closed in the default model.
MAR04718 | ATP + pantothenate → ADP + D-4-phosphopantothenate + H+ | cytosol | 2.7.1.33 | PANK3 or PANK2 or PANK1 or PANK4 | 10625688, 11923312, 13630913, 15105273, 15659606, 15893380, 16040613, 17242360, 2995137, 2999132, 4337331, 7084227
MAR04723 | CTP + cysteine + D-4-phosphopantothenate → (R)-4-phosphopantothenoyl-cysteine + CMP + H+ + PPi | cytosol | 6.3.2.5 | PPCS | 11923312, 12906824, 15893380
MAR04725 | (R)-4-phosphopantothenoyl-cysteine + H+ → CO2 + phosphopantetheine | cytosol | 4.1.1.36 | PPCDC | 11923312, 13630913, 15893380, 4459135, 6061681
MAR04730 | (R)-4-phosphopantothenoyl-cysteine + ADP + H+ ⇌ ATP + N-pantothenoylcysteine | cytosol | 2.7.1.33 | PANK3 or PANK2 or PANK1 or PANK4 | 10625688, 13630913, 15105273, 15659606, 16040613
MAR04716 | H+ + N-pantothenoylcysteine → CO2 + pantetheine | cytosol | 4.1.1.30 | GCDH or SYCE2 | 13163064

Genes: COASY, AASDHPPT, PANK3, PANK2, PANK1, PANK4, GCDH, SYCE2, VNN1, VNN2, PPCS, PPCDC, ENPP3, ENPP1, ACP2